Model Exported from COBRA Toolbox (SergioPachonDotor/Methanosarcina-acetivorans-model): Cysteine Metabolism
Organism: Methanosarcina acetivorans C2A
8 reactions and 12 genes.
The model file names no subsystems; reactions are grouped by the subsystem or pathway that their identifiers have in BiGG, VMH, KEGG or MetaCyc, so a group may be only a fragment of its pathway.

- Cys-Gly + H2O -> L-Cysteine + Glycine in the cytoplasm. alanyl aminopeptidase (cys-gly) (EC 3.4.11.1, 3.4.11.2, 3.4.11.23), encoded by MA_RS08340 [MA1605] or MA_RS13815 [MA2653].
- L-Cysteine + H2O -> Hydrogen sulfide + Ammonium + Pyruvate in the cytoplasm. Cysteine Desulfhydrase (EC 4.4.1.1, 4.4.1.28, 4.4.1.8), encoded by MA_RS13170 [MA2532] or MA_RS14210 [MA2715].
- 2-Oxoglutarate + L-Cysteine -> L-Glutamate + Mercaptopyruvate in the cytoplasm. cysteine transaminase (EC 2.6.1.1, 2.6.1.3), encoded by MA_RS03340 [MA0636] or MA_RS07185 [MA1385] or MA_RS09470 [MA1819].
- L-cysteate + 2-Oxoglutarate <-> 3-Sulfopyruvate + L-Glutamate in the cytoplasm. L-Cysteate:2-oxoglutarate aminotransferase (EC 2.6.1.1), encoded by MA_RS03340 [MA0636] or MA_RS07185 [MA1385] or MA_RS09470 [MA1819].
- ATP + Sulfate -> Adenosine 5'-phosphosulfate + Diphosphate in the cytoplasm. Sulfate adenyltransferase (EC 2.7.7.4), encoded by MA_RS19180 [MA3680].
- Adenosine 5'-phosphosulfate + ATP -> ADP + H+ + 3'-Phosphoadenylyl sulfate in the cytoplasm. adenylyl-sulfate kinase (EC 2.7.1.25), encoded by MA_RS22170 [MA4246].
- 3'-Phosphoadenylyl sulfate + Reduced thioredoxin -> 2 H+ + Adenosine 3',5'-bisphosphate + Sulfite + Oxidized thioredoxin in the cytoplasm. phosphoadenylyl-sulfate reductase (thioredoxin) (EC 1.8.4.8), encoded by MA_RS15180 [MA2894] or MA_RS15180 [MA2894].
- Acetyl-CoA + L-Serine <-> O-Acetyl-L-serine + CoA in the cytoplasm. serine O-acetyltransferase (EC 2.3.1.30), encoded by MA2721 or MA3442.

Genes: MA_RS08340, MA_RS13815, MA_RS03340, MA_RS07185, MA_RS09470, MA_RS22170, MA_RS13170, MA_RS14210, MA_RS15180, MA_RS19180, MA2721, MA3442